Lactobacillus rhamnosus GG ATCC 53103 (Tjmoutinho/Lactobacillus): Glycine, serine and threonine metabolism
Organism: Lacticaseibacillus rhamnosus GG
20 reactions and 22 genes.
The model file names no subsystems; reactions are grouped by the subsystem or pathway that their identifiers have in BiGG, VMH, KEGG or MetaCyc, so a group may be only a fragment of its pathway.

- ATP + L-Aspartate <=> ADP + 4-Phospho-L-aspartate in the cytosol. ATP:L-aspartate 4-phosphotransferase (EC 2.7.2.4), encoded by 568703_._30_._peg_._117 or 568703_._30_._peg_._2167.
- NADPH + H+ + 4-Phospho-L-aspartate => NADP + Phosphate + L-Aspartate4-semialdehyde in the cytosol. L-Aspartate-4-semialdehyde:NADP+ oxidoreductase (phosphorylating) (EC 1.2.1.11), encoded by 568703_._30_._peg_._119 or 568703_._30_._peg_._119.
- NAD + L-Homoserine <=> NADH + H+ + L-Aspartate4-semialdehyde in the cytosol. L-Homoserine:NAD+ oxidoreductase (EC 1.1.1.3), encoded by 568703_._30_._peg_._2166 or 568703_._30_._peg_._2166.
- NADP + L-Homoserine <=> NADPH + H+ + L-Aspartate4-semialdehyde in the cytosol. L-Homoserine:NADP+ oxidoreductase (EC 1.1.1.3), encoded by 568703_._30_._peg_._2166 or 568703_._30_._peg_._2166.
- ATP + Glycerate <=> ADP + H+ + 3-Phosphoglycerate in the cytosol. ATP:(R)-glycerate 3-phosphotransferase (EC 2.7.1.31), encoded by 568703_._30_._peg_._595.
- NAD + 3-Phosphoglycerate <=> NADH + H+ + 3-Phosphonooxypyruvate in the cytosol. 3-Phospho-D-glycerate:NAD+ 2-oxidoreductase (EC 1.1.1.95), encoded by 568703_._30_._peg_._1478.
- NADP + Glycerate <=> NADPH + H+ + Hydroxypyruvate in the cytosol. D-Glycerate:NADP+ 2-oxidoreductase (EC 1.1.1.79, 1.1.1.81), encoded by 568703_._30_._peg_._229 or 568703_._30_._peg_._229.
- NAD + Glycerate <=> NADH + H+ + Hydroxypyruvate in the cytosol. D-Glycerate:NAD+ 2-oxidoreductase (EC 1.1.1.26, 1.1.1.29, 1.1.1.81), encoded by 568703_._30_._peg_._229 or 568703_._30_._peg_._229 or 568703_._30_._peg_._229.
- ATP + L-Homoserine <=> ADP + H+ + O-Phospho-L-homoserine in the cytosol. ATP:L-homoserine O-phosphotransferase (EC 2.7.1.39), encoded by 568703_._30_._peg_._2164.
- H2O + O-Phospho-L-homoserine => Phosphate + L-Threonine in the cytosol. O-phospho-L-homoserine phosphate-lyase (adding water;L-threonine-forming) (EC 4.2.3.1, 4.2.99.2), encoded by 568703_._30_._peg_._2165.
- NADP + Choline <=> NADPH + H+ + Betaine aldehyde in the cytosol. rxn12191 (EC 1.1.1.-, 1.1.1.1), encoded by 568703_._30_._peg_._2708 or 568703_._30_._peg_._764.
- NAD + Choline <=> NADH + H+ + Betaine aldehyde in the cytosol. choline dehydrogenase (EC 1.1.1.1), encoded by 568703_._30_._peg_._2708 or 568703_._30_._peg_._764.
- H2O + Cystathionine => NH3 + L-Cysteine + 2-Oxobutyrate in the cytosol. L-cystathionine cysteine-lyase (deaminating; 2-oxobutanoate-forming) (EC 4.4.1.1), encoded by 568703_._30_._peg_._572.
- S-Adenosyl-homocysteine + H+ + Sarcosine => S-Adenosyl-L-methionine + Glycine in the cytosol. S-Adenosyl-L-methionine:glycine N-methyltransferase (EC 2.1.1.156, 2.1.1.162, 2.1.1.20), no gene assigned.
- H2O + Glycine + 5-10-Methylenetetrahydrofolate <=> L-Serine + Tetrahydrofolate in the cytosol. 5,10-Methylenetetrahydrofolate:glycine hydroxymethyltransferase (EC 2.1.2.1), encoded by 568703_._30_._peg_._1164.
- L-Serine => NH3 + Pyruvate in the cytosol. L-serine ammonia-lyase (EC 4.2.1.13, 4.3.1.17, 4.3.1.19), encoded by 568703_._30_._peg_._1208 and 568703_._30_._peg_._1209.
- L-Serine + Indoleglycerol phosphate => H2O + L-Tryptophan + Glyceraldehyde3-phosphate in the cytosol. L-serine hydro-lyase [adding 1-C-(indol-3-yl)glycerol 3-phosphate; L-tryptophan and glyceraldehyde-3-phosphate-forming] (EC 4.2.1.20), encoded by 568703_._30_._peg_._100 and 568703_._30_._peg_._101.
- Tetrahydrofolate + S-Aminomethyldihydrolipoylprotein => NH3 + 5-10-Methylenetetrahydrofolate + Dihydrolipolprotein in the cytosol. S-aminomethyldihydrolipoylprotein:(6S)-tetrahydrofolate aminomethyltransferase (ammonia-forming) (EC 2.1.2.10), encoded by 568703_._30_._peg_._1183 or 568703_._30_._peg_._1812.
- NAD + Dihydrolipolprotein <=> NADH + H+ + Lipoylprotein in the cytosol. dihydrolipoylprotein:NAD+ oxidoreductase (EC 1.8.1.4), encoded by 568703_._30_._peg_._1183 or 568703_._30_._peg_._1183.
- Glycine + L-Arginine <=> Ornithine + Glycocyamine in the cytosol. L-Arginine:glycine amidinotransferase (EC 2.1.4.1), encoded by 568703_._30_._peg_._2731 or 568703_._30_._peg_._400 or 568703_._30_._peg_._419.